S_parasanguinis (behzadk/ParaGEM): genome-scale metabolic model of an organism or community that the file does not name
File S_parasanguinis.xml in the GitHub repository behzadk/ParaGEM.

The model has 1166 reactions, 883 metabolites and 475 genes. Metabolites by compartment: cytosol 628, extracellular space 146, periplasm 109.
The model file names no subsystems; reactions are grouped by the subsystem or pathway that their identifiers have in BiGG, VMH, KEGG or MetaCyc, so a group may be only a fragment of its pathway.

Subsystems (reactions, genes):
- Exchange and demand reactions: 147, 0
- Cell Envelope Biosynthesis: 96, 33
- Glycerophospholipid metabolism: 93, 8
- Transport: 77, 72
- Transport, Inner Membrane: 71, 24
- Nucleotide Salvage Pathway: 71, 41
- Cofactor and Prosthetic Group Biosynthesis: 67, 45
- Alternate Carbon Metabolism: 64, 57
- Transport, Outer Membrane Porin: 36, 2
- Transport, extracellular: 35, 12
- Inorganic Ion Transport and Metabolism: 25, 9
- Purine and Pyrimidine Biosynthesis: 23, 24
- Glycolysis / Gluconeogenesis: 21, 26
- Tyrosine, Tryptophan, and Phenylalanine Metabolism: 21, 17
- Methionine Metabolism: 19, 8
- Folate Metabolism: 15, 10
- Valine, leucine, and isoleucine metabolism: 14, 11
- Reactions with no subsystem: 14, 9
- Threonine and Lysine Metabolism: 13, 13
- Membrane Lipid Metabolism: 11, 9
- Cysteine Metabolism: 11, 7
- Lipids: 11, 2
- Pentose phosphate pathway: 11, 7
- Carbohydrates and related molecules: 10, 5
- Amino acids and related molecules: 9, 6
- Pyruvate metabolism: 8, 10
- Cell wall: 8, 4
- Arginine and proline metabolism: 7, 7
- Glycine and Serine Metabolism: 7, 8
- Butanoate metabolism: 6, 4
- Alanine and Aspartate Metabolism: 6, 6
- Oxidative Phosphorylation: 6, 5
- Sterol Biosynthesis: 6, 3
- Histidine metabolism: 6, 5
- Fatty acid synthesis: 6, 0
- Nucleotides and nucleic acids: 6, 2
- Amino Acid Metabolism: 5, 2
- Methylglyoxal Metabolism: 5, 4
- Galactose metabolism: 4, 5
- Aromatic Compound degradation: 4, 0
- Pyrimidine metabolism: 4, 3
- Transport, Outer Membrane: 4, 2
- Lipopolysaccharide Biosynthesis / Recycling: 4, 0
- Murein Recycling: 3, 1
- Nucleotide Metabolism: 3, 3
- Purine metabolism: 3, 0
- Fatty Acid Metabolism: 3, 0
- Murein Biosynthesis: 3, 4
- Anaplerotic Reactions: 3, 4
- TCA cycle: 2, 1
- Citric Acid Cycle: 2, 2
- Glycerolipid metabolism: 2, 3
- ATP-driven transport: 2, 8
- Starch and sucrose metabolism: 2, 3
- Polyprenyl Metabolism: 2, 1
- Fatty Acid Degradation: 2, 0
- Fructose and mannose metabolism: 2, 1
- Glutamate metabolism: 2, 2
- Central Metabolism: 2, 1
- NAD Metabolism: 2, 3
- Biomass and maintenance functions: 2, 3
- Glycine, serine, alanine, and threonine metabolism: 2, 1
- Riboflavin metabolism: 2, 0
- Carbohydrate Metabolism: 1, 1
- Vitamins & Cofactor Biosynthesis: 1, 1
- Propanoate metabolism: 1, 0
- Nucleotides: 1, 1
- Coenzymes and prosthetic groups: 1, 0
- Purine metabolism (De novo): 1, 2
- IMP Biosynthesis: 1, 0
- 1 2 Propanediol Catabolism: 1, 0
- Glycine, serine and threonine metabolism: 1, 0
- Nitrogen metabolism: 1, 1
- Other Amino Acid Metabolism: 1, 1
- Folate biosynthesis: 1, 1
- Fatty acid activation: 1, 0
- Teichoic acid biosynthesis: 1, 0
- Glyoxylate Metabolism: 1, 1
- Calvin cycle/Pentose phosphate pathway: 1, 0
- Glutathione metabolism: 1, 1
- Energy Metabolism: 1, 0
- Nicotinate and nicotinamide metabolism: 1, 1
- Aromatic Acid Breakdown: 1, 2
- Respiration: 1, 0
- Vitamins and Cofactor Biosynthesis: 1, 1
- Starch metabolism: 1, 1
- Pyridoxine Metabolism: 1, 0
- Raffinose Metabolism: 1, 2
- Alternate Carbon source: 1, 1
- Pentose and glucuronate interconversions: 1, 0
- Phosphate and sulfur: 1, 1
- Cell wall biosynthesis: 1, 0
- Lipopolysaccharide biosynthesis: 1, 1
- Tryptophan metabolism: 1, 2
- Aminosugar metabolism: 1, 2
- Valine, leucine and isoleucine degradation: 1, 0

Biomass reaction Biomass reaction: 0.0002165 10-Formyltetrahydrofolate + 0.498716 L-Alanine + 0.0002165 S-Adenosyl-L-methionine + 0.28717 L-Arginine + 0.234029 L-Asparagine + 0.234029 L-Aspartate + 52.5472 ATP + 0.00505328 Calcium + 0.00505328 Chloride + 0.00055921 Coenzyme A + 9.70851e-05 Co2+ + 0.129616 CTP + 0.000688333 Cu2+ + 0.0889105 L-Cysteine + 0.0254033 DATP + 0.0262295 DCTP + 0.0262295 DGTP + 0.0254033 DTTP + 0.0002165 Flavin adenine dinucleotide oxidized + 0.00651927 Fe2+ + 0.00758041 Fe3+ + 0.255489 L-Glutamine + 0.255489 L-Glutamate + 0.59478 Glycine + 0.000970851 Glycerol teichoic acid n45 unlinked unsubstituted + 0.000970851 Glycerol teichoic acid n45 unlinked D ala substituted + 0.000970851 Glycerol teichoic acid n45 unlinked glucose substituted + 0.208826 GTP + 47.1848 H2O + 0.0919765 L-Histidine + 0.28206 L-Isoleucine + 0.189503 Potassium + 0.437399 L-Leucine + 4.85426e-05 Lipoteichoic acid n24 linked glucose substituted + 4.85426e-05 Lipoteichoic acid n24 linked N acetyl D glucosamine + 4.85426e-05 Lipoteichoic acid n24 linked D alanine substituted + 4.85426e-05 Lipoteichoic acid n24 linked unsubstituted + 0.333158 L-Lysine + 0.149206 L-Methionine + 0.00842213 Magnesium + 0.0002165 5,10-Methylenetetrahydrofolate + 0.000670858 Mn2+ + 9.70851e-05 Menaquinol 8 + 0.00177763 Nicotinamide adenine dinucleotide + 0.00043397 Nicotinamide adenine dinucleotide phosphate + 0.00970851 Peptidoglycan subunit of Bacillus subtilis + 0.179865 L-Phenylalanine + 0.214611 L-Proline + 0.0002165 Pyridoxal 5'-phosphate + 0.0002165 Riboflavin + 0.209502 L-Serine + 0.00421155 Sulfate + 0.0002165 5,6,7,8-Tetrahydrofolate + 0.0002165 Thiamine diphosphate + 0.246292 L-Threonine + 0.0551861 L-Tryptophan + 0.133876 L-Tyrosine + 0.139904 UTP + 0.410827 L-Valine + 0.00033106 Zinc => 52.3774 ADP + 52.3774 H+ + 52.3732 Phosphate + 0.751345 Diphosphate